One subsystem of Saccharomyces cerevisiae-O-971.6734299392424 (SandraCastilloPriego/CarveFungi), a genome-scale metabolic model of Saccharomyces cerevisiae: 25 reactions and 25 genes.
The model file names no subsystems; reactions are grouped by the subsystem or pathway that their identifiers have in BiGG, VMH, KEGG or MetaCyc, so a group may be only a fragment of its pathway.

1. 5.10-Methylenetetrahydrofolate:glycine hydroxymethyltransferase (2.1.2.1)
   L-serine zwitterion + (6S)-5,6,7,8-tetrahydrofolate <-> glycine zwitterion + H2O + (6R)-5,10-methylenetetrahydrofolate(2-)  (mitochondrion)
   Genes: NP_009822.4

2. glycine:lipoylprotein oxidoreductase (decarboxylating and acceptor-aminomethylating) (1.4.4.2)
   glycine zwitterion + (R)-lipoamide -> S-aminomethyldihydrolipoamide + CO2  (mitochondrion)
   Genes: NP_013914.1

3. S-aminomethyldihydrolipoylprotein:(6S)-tetrahydrofolate aminomethyltransferase (ammonia-forming) (2.1.2.10)
   S-aminomethyldihydrolipoamide + (6S)-5,6,7,8-tetrahydrofolate + H+ -> (R)-dihydrolipoamide + (6R)-5,10-methylenetetrahydrofolate(2-) + ammonium  (mitochondrion)
   Genes: NP_010302.1

4. succinyl-CoA:glycine C-succinyltransferase (decarboxylating) (2.3.1.37)
   glycine zwitterion + succinyl-CoA -> 5-amino-4-oxopentanoate + CO2 + coenzyme A(4-)  (mitochondrion)
   Genes: NP_010518.1

5. ATP:(R)-glycerate 3-phosphotransferase (2.7.1.31)
   ATP(4-) + D-glycerate -> 3-phosphonato-D-glycerate(3-) + ADP(3-) + H+  (cytosol)
   Genes: NP_011721.3

6. 3-Phospho-D-glycerate:NAD+ 2-oxidoreductase (1.1.1.95)
   3-phosphonato-D-glycerate(3-) + NAD(1-) -> 3-phosphonatooxypyruvate(3-) + H+ + NADH(2-)  (cytosol)
   Genes: NP_011004.3 or NP_012191.1

7. 3-Phosphoserine:2-oxoglutarate aminotransferase (2.6.1.52)
   3-phosphonatooxypyruvate(3-) + L-glutamate -> 2-oxoglutarate + O-phosphonato-L-serine  (cytosol)
   Genes: NP_014827.3

8. O-phospho-L-serine phosphohydrolase (3.1.3.3)
   H2O + O-phosphonato-L-serine -> phosphate + L-serine zwitterion  (cytosol)
   Genes: NP_011724.1

9. 5.10-Methylenetetrahydrofolate:glycine hydroxymethyltransferase (2.1.2.1)
   L-serine zwitterion + (6S)-5,6,7,8-tetrahydrofolate <-> glycine zwitterion + H2O + (6R)-5,10-methylenetetrahydrofolate(2-)  (cytosol)
   Genes: NP_013159.1

10. CDP-diacylglycerol:L-serine 3-phosphatidyltransferase (2.7.8.8)
   CDP-diacylglycerol(2-) + L-serine zwitterion -> CMP(2-) + H+ + 3-sn-phosphatidyl-L-serine(1-)  (cytosol)

11. L-serine hydro-lyase [adding 1-C-(indol-3-yl)glycerol 3-phosphate L-tryptophan and glyceraldehyde-3-phosphate-forming] (4.2.1.20)
   (1S,2R)-1-C-(indol-3-yl)glycerol 3-phosphate(2-) + L-serine zwitterion -> D-glyceraldehyde 3-phosphate(2-) + H2O + L-tryptophan zwitterion  (cytosol)
   Genes: NP_011489.1

12. L-serine hydro-lyase (adding homocysteine L-cystathionine-forming) (4.2.1.22)
   L-homocysteine zwitterion + L-serine zwitterion -> L-cystathionine dizwitterion + H2O  (cytosol)
   Genes: NP_011671.3

13. L-cystathionine cysteine-lyase (deaminating 2-oxobutanoate-forming) (4.4.1.1)
   L-cystathionine dizwitterion + H2O -> 2-oxobutanoate + L-cysteine zwitterion + ammonium  (cytosol)
   Genes: NP_009390.1

14. L-serine ammonia-lyase (4.3.1.17|4.3.1.19)
   L-serine zwitterion -> ammonium + pyruvate  (cytosol)
   Genes: NP_001018030.1

15. L-Homoserine:NAD+ oxidoreductase (1.1.1.3)
   L-aspartic acid 4-semialdehyde betaine + H+ + NADH(2-) -> L-homoserine zwitterion + NAD(1-)  (cytosol)
   Genes: NP_012673.3

16. ATP:L-homoserine O-phosphotransferase (2.7.1.39)
   ATP(4-) + L-homoserine zwitterion -> ADP(3-) + H+ + O-phosphonato-L-homoserine(2-)  (cytosol)
   Genes: NP_011890.1

17. O-phospho-L-homoserine phosphate-lyase (adding water L-threonine-forming) (4.2.3.1)
   H2O + O-phosphonato-L-homoserine(2-) -> phosphate + L-threonine zwitterion  (cytosol)
   Genes: NP_009982.1

18. L-threonine ammonia-lyase (4.3.1.17|4.3.1.19)
   L-threonine zwitterion -> 2-oxobutanoate + ammonium  (cytosol)
   Genes: NP_001018030.1

19. choline dehydrogenase (1.1.1.1)
   choline + NAD(1-) -> betaine aldehyde + H+ + NADH(2-)  (cytosol)
   Genes: NP_014032.1 or NP_009703.3 or NP_010113.1 or NP_011258.2 or NP_014555.1

20. ATP:L-aspartate 4-phosphotransferase (2.7.2.4)
   L-aspartate + ATP(4-) -> 4-phosphonato-L-aspartic acid(2-) + ADP(3-)  (cytosol)
   Genes: NP_010972.1

21. L-Aspartate-4-semialdehyde:NADP+ oxidoreductase (phosphorylating) (1.2.1.11)
   4-phosphonato-L-aspartic acid(2-) + H+ + NADPH(4-) -> L-aspartic acid 4-semialdehyde betaine + NADP(3-) + phosphate  (cytosol)
   Genes: NP_010442.3

22. L-homoserine:NADP+ oxidoreductase (1.1.1.3)
   L-aspartic acid 4-semialdehyde betaine + H+ + NADPH(4-) -> L-homoserine zwitterion + NADP(3-)  (cytosol)
   Genes: NP_012673.3

23. choline dehydrogenase (1.1.1.1)
   choline + NADP(3-) -> betaine aldehyde + H+ + NADPH(4-)  (cytosol)
   Genes: NP_014032.1 or NP_009703.3 or NP_010113.1 or NP_011258.2 or NP_014555.1

24. L-serine ammonia-lyase (4.3.1.17|4.3.1.19)
   L-serine zwitterion -> ammonium + pyruvate  (mitochondrion)
   Genes: NP_011009.1 or NP_001018030.1

25. L-threonine ammonia-lyase (4.3.1.17|4.3.1.19)
   L-threonine zwitterion -> 2-oxobutanoate + ammonium  (mitochondrion)
   Genes: NP_011009.1 or NP_001018030.1

Genes: NP_014032.1, NP_009703.3, NP_010113.1, NP_011258.2, NP_014555.1, NP_012673.3, NP_011004.3, NP_012191.1, NP_010442.3, NP_013914.1, NP_013159.1, NP_009822.4, NP_010302.1, NP_010518.1, NP_014827.3, NP_011721.3, NP_011890.1, NP_010972.1, NP_011724.1, NP_011489.1, NP_011671.3, NP_009982.1, NP_001018030.1, NP_011009.1, NP_009390.1

Subsystem: Glycine, serine and threonine metabolism